# Cardiolipin Biosynthesis CL(i-13:0/a-15:0/i-18:0/i-18:0) (SMP0055814, PW056731)

Organism: Homo sapiens
Category: Disease

## Description
Cardiolipin (CL) is an important component of the inner mitochondrial membrane where it constitutes about 20% of the total lipid composition. It is essential for the optimal function of numerous enzymes that are involved in mitochondrial energy metabolism. (Wikipedia) Cardiolipin biosynthesis occurs mainly in the mitochondria, but there also exists an alternative synthesis route for CDP-diacylglycerol that takes place in the endoplasmic reticulum. This second route may supplement this pathway. All membrane-localized enzymes are coloured dark green in the image. First, dihydroxyacetone phosphate (or glycerone phosphate) from glycolysis is used by the cytosolic enzyme glycerol-3-phosphate dehydrogenase [NAD(+)] to synthesize sn-glycerol 3-phosphate. Second, the mitochondrial outer membrane enzyme glycerol-3-phosphate acyltransferase esterifies an acyl-group to the sn-1 position of sn-glycerol 3-phosphate to form 1-acyl-sn-glycerol 3-phosphate (lysophosphatidic acid or LPA). Third, the enzyme 1-acyl-sn-glycerol-3-phosphate acyltransferase converts LPA into phosphatidic acid (PA or 1,2-diacyl-sn-glycerol 3-phosphate) by esterifying an acyl-group to the sn-2 position of the glycerol backbone. PA is then transferred to the inner mitochondrial membrane to continue cardiolipin synthesis. Fourth, magnesium-dependent phosphatidate cytidylyltransferase catalyzes the conversion of PA into CDP-diacylglycerol. Fifth, CDP-diacylglycerol--glycerol-3-phosphate 3-phosphatidyltransferase synthesizes phosphatidylglycerophosphate (PGP). Sixth, phosphatidylglycerophosphatase and protein-tyrosine phosphatase dephosphorylates PGP to form phosphatidylglycerol (PG). Last, cardiolipin synthase catalyzes the synthesis of cardiolipin by transferring a phosphatidyl group from a second CDP-diacylglycerol to PG. It requires a divalent metal cation cofactor. Newly synthesized cardiolipins undergo remodeling, a process carried out by the enzyme tafazzin. A mutated tafazzin gene disrupts this post-synthetic remodeling and causes Barth syndrome (BTHS), an X-linked human disease (PMID: 16973164). BTHS patients seem to lack acyl specificity and consequently, many potential cardiolipin species can exist (PMID: 16226238).

## Steps
1. NADH + Dihydroxyacetone phosphate + Hydrogen Ion => NAD + Glycerol 3-phosphate; catalysed by Glycerol-3-phosphate dehydrogenase [NAD(+)], cytoplasmic (GPD1)
2. Isotridecanoyl-CoA + Glycerol 3-phosphate => Coenzyme A + LPA(i-13:0/0:0); catalysed by Glycerol-3-phosphate acyltransferase 1, mitochondrial (GPAM)
3. LPA(i-13:0/0:0) + Anteisopentadecanoyl-CoA => Coenzyme A + PA(i-13:0/a-15:0); catalysed by 1-acyl-sn-glycerol-3-phosphate acyltransferase epsilon (AGPAT5)
4. Cytidine triphosphate + PA(i-13:0/a-15:0) => CDP-DG(i-13:0/a-15:0) + Pyrophosphate; catalysed by Phosphatidate cytidylyltransferase 2 (CDS2); EC 2.7.7.41
5. CDP-DG(i-13:0/a-15:0) + Glycerol 3-phosphate => PGP(i-13:0/a-15:0) + Cytidine monophosphate; catalysed by CDP-diacylglycerol--glycerol-3-phosphate 3-phosphatidyltransferase, mitochondrial (PGS1); EC 2.7.8.5
6. PGP(i-13:0/a-15:0) + Water => PG(i-13:0/a-15:0) + Phosphate; catalysed by Phosphatidylglycerophosphatase and protein-tyrosine phosphatase 1 (PTPMT1)
7. PG(i-13:0/a-15:0) + CDP-DG(i-18:0/i-18:0) => Cytidine monophosphate + CL(i-13:0/a-15:0/i-18:0/i-18:0); catalysed by Cardiolipin synthase (CRLS1)

## Linked pathways
Glycolysis via Dihydroxyacetone phosphate

## Proteins
Phosphatidate cytidylyltransferase 2 (CDS2, O95674); Cardiolipin synthase (CRLS1, Q9UJA2); CDP-diacylglycerol--glycerol-3-phosphate 3-phosphatidyltransferase, mitochondrial (PGS1, Q32NB8); Glycerol-3-phosphate acyltransferase 1, mitochondrial (GPAM, Q9HCL2); Glycerol-3-phosphate dehydrogenase [NAD(+)], cytoplasmic (GPD1, P21695); Phosphatidylglycerophosphatase and protein-tyrosine phosphatase 1 (PTPMT1, Q8WUK0); 1-acyl-sn-glycerol-3-phosphate acyltransferase epsilon (AGPAT5, Q9NUQ2)

## Metabolites
Anteisopentadecanoyl-CoA; CDP-DG(i-13:0/a-15:0); CDP-DG(i-18:0/i-18:0); CL(i-13:0/a-15:0/i-18:0/i-18:0); Coenzyme A; Cytidine monophosphate; Cytidine triphosphate; Dihydroxyacetone phosphate; Glycerol 3-phosphate; Hydrogen Ion; Isotridecanoyl-CoA; LPA(i-13:0/0:0); NAD; NADH; PA(i-13:0/a-15:0); PG(i-13:0/a-15:0); PGP(i-13:0/a-15:0); Phosphate; Pyrophosphate; Water

## References
PMID 16678169, PMID 21173190, PMID 22409430, PMID 18238778, PMID 16460752, PMID 24549054, PMID 7772607, PMID 14702039, PMID 17974005